A KEGG organism pathway
Organism: Borreliella mayonii (Prokaryotes > Bacteria > Spirochaetota > Borreliella)
Genes are placed on KEGG's reference pathway by orthology. The organism may not use every step.

[Reaction sequence 1]
(1) UMP <=> UDP. ATP + UMP <=> ADP + UDP (R00158, EC 2.7.4.22). Catalysed by uridylate kinase: A7X70_02850.
(2) UDP <=> UTP. ATP + UDP <=> ADP + UTP (R00156, EC 2.7.4.6). Catalysed by nucleoside-diphosphate kinase: A7X70_02325.
(3) UTP => CTP. ATP + UTP + Ammonia <=> ADP + Orthophosphate + CTP (R00571, EC 6.3.4.2). Catalysed by CTP synthase: A7X70_02870. Alternatively: ATP + UTP + L-Glutamine + H2O <=> ADP + Orthophosphate + CTP + L-Glutamate (R00573, EC 6.3.4.2). Catalysed by CTP synthase: A7X70_02870.
(4) CTP <=> CDP. ATP + CDP <=> ADP + CTP (R00570, EC 2.7.4.6). Catalysed by nucleoside-diphosphate kinase: A7X70_02325.

[Reaction sequence 2]
(1) Pantothenate => D-4'-Phosphopantothenate. ATP + Pantothenate <=> ADP + D-4'-Phosphopantothenate (R03018, EC 2.7.1.33). Catalysed by type III pantothenate kinase: A7X70_02620.
(2) D-4'-Phosphopantothenate => (R)-4'-Phosphopantothenoyl-L-cysteine. CTP + D-4'-Phosphopantothenate + L-Cysteine <=> CMP + Diphosphate + (R)-4'-Phosphopantothenoyl-L-cysteine (R04231, EC 6.3.2.5). Catalysed by phosphopantothenoylcysteine decarboxylase / phosphopantothenate---cysteine ligase: A7X70_04100.
(3) (R)-4'-Phosphopantothenoyl-L-cysteine => Pantetheine 4'-phosphate. (R)-4'-Phosphopantothenoyl-L-cysteine <=> Pantetheine 4'-phosphate + CO2 (R03269, EC 4.1.1.36). Catalysed by phosphopantothenoylcysteine decarboxylase / phosphopantothenate---cysteine ligase: A7X70_04100.
(4) Pantetheine 4'-phosphate => Dephospho-CoA. ATP + Pantetheine 4'-phosphate <=> Diphosphate + Dephospho-CoA (R03035, EC 2.7.7.3). Catalysed by pantetheine-phosphate adenylyltransferase: A7X70_03530.
(5) Dephospho-CoA => CoA. ATP + Dephospho-CoA <=> ADP + CoA (R00130, EC 2.7.1.24). Catalysed by dephospho-CoA kinase: A7X70_02725.

[Reaction sequence 3 (genes listed for only part of it)]
(1) Tetrahydrofolate => 5,10-Methylenetetrahydrofolate. 5,10-Methylenetetrahydrofolate + Glycine + H2O <=> Tetrahydrofolate + L-Serine (R00945, EC 2.1.2.1). Catalysed by glycine hydroxymethyltransferase: glyA (A7X70_03000).
(2) 5,10-Methylenetetrahydrofolate <=> 5,10-Methenyltetrahydrofolate. 5,10-Methylenetetrahydrofolate + NADP+ <=> 5,10-Methenyltetrahydrofolate + NADPH (R01220, EC 1.5.1.5). Catalysed by methylenetetrahydrofolate dehydrogenase (NADP+) / methenyltetrahydrofolate cyclohydrolase: A7X70_00135.
(3) 5,10-Methenyltetrahydrofolate <=> 10-Formyltetrahydrofolate. 5,10-Methenyltetrahydrofolate + H2O <=> 10-Formyltetrahydrofolate + H+ (R01655, EC 3.5.4.9). Catalysed by methylenetetrahydrofolate dehydrogenase (NADP+) / methenyltetrahydrofolate cyclohydrolase: A7X70_00135.
(4) 10-Formyltetrahydrofolate => Tetrahydrofolate. Reaction R00943. No gene is listed for this step.

[Reaction sequence 4 (genes listed for only part of it)]
(1) IMP => N6-(1,2-Dicarboxyethyl)-AMP. Reaction R01135. No gene is listed for this step.
(2) N6-(1,2-Dicarboxyethyl)-AMP => AMP. Reaction R01083. No gene is listed for this step.
(3) AMP => ADP. ATP + AMP <=> 2 ADP (R00127, EC 2.7.4.3). Catalysed by adenylate kinase: A7X70_02055.
(4) ADP => ATP. ATP + NDP <=> ADP + Nucleoside triphosphate (R00331, EC 2.7.4.6). Catalysed by nucleoside-diphosphate kinase: A7X70_02325.

[Further reactions]
  L-Glutamate => L-Glutamyl-tRNA(Glu). tRNA(Glu) + L-Glutamate + ATP <=> L-Glutamyl-tRNA(Glu) + Diphosphate + AMP (R05578, EC 6.1.1.17). Catalysed by glutamyl-tRNA synthetase: A7X70_01825.
  Nicotinate D-ribonucleotide => Deamino-NAD+. ATP + Nicotinate D-ribonucleotide <=> Diphosphate + Deamino-NAD+ (R03005, EC 2.7.7.18). Catalysed by nicotinate-nucleotide adenylyltransferase: A7X70_03945.
  Deamino-NAD+ => NAD+. ATP + Deamino-NAD+ + L-Glutamine + H2O <=> AMP + Diphosphate + NAD+ + L-Glutamate (R00257, EC 6.3.5.1). Catalysed by NAD+ synthase (glutamine-hydrolysing): A7X70_02600.
  D-Fructose 6-phosphate => D-Mannose 6-phosphate. D-Mannose 6-phosphate <=> D-Fructose 6-phosphate (R00772, EC 5.3.1.8). Catalysed by mannose-6-phosphate isomerase: A7X70_02010.
  D-Glucose 1-phosphate => UDP-glucose. UTP + D-Glucose 1-phosphate <=> Diphosphate + UDP-glucose (R00289, EC 2.7.7.9). Catalysed by UTP--glucose-1-phosphate uridylyltransferase: A7X70_00020, A7X70_01025.
  NAD+ => NADP+. ATP + NAD+ <=> ADP + NADP+ (R00104, EC 2.7.1.23). Catalysed by NAD+ kinase: A7X70_01545.
  UDP-glucuronate <=> UDP-D-galacturonate (R01385, EC 5.1.3.6). Catalysed by UDP-glucuronate 4-epimerase: A7X70_02205.
  Pyridoxal <=> Pyridoxal phosphate. ATP + Pyridoxal <=> ADP + Pyridoxal phosphate (R00174, EC 2.7.1.35). Catalysed by pyridoxine kinase: A7X70_03870.
  L-Methionine => S-Adenosyl-L-methionine. Orthophosphate + Diphosphate + S-Adenosyl-L-methionine <=> ATP + L-Methionine + H2O (R00177, EC 2.5.1.6). Catalysed by S-adenosylmethionine synthetase: A7X70_01845.
  Nicotinamide => Nicotinate. Nicotinamide + H2O <=> Nicotinate + Ammonia (R01268, EC 3.5.1.19). Catalysed by nicotinamidase/pyrazinamidase: A7X70_05445.
  Nicotinate => Nicotinate D-ribonucleotide. Nicotinate D-ribonucleotide + Diphosphate + ADP + Orthophosphate <=> Nicotinate + 5-Phospho-alpha-D-ribose 1-diphosphate + ATP + H2O + H+ (R01724, EC 6.3.4.21). Catalysed by nicotinate phosphoribosyltransferase: A7X70_03200.
  Pyridoxine <=> Pyridoxine phosphate. ATP + Pyridoxine <=> ADP + Pyridoxine phosphate (R01909, EC 2.7.1.35). Catalysed by pyridoxine kinase: A7X70_03870.

The pathway described above: Biosynthesis of cofactors - Borreliella mayonii
KEGG pathway bmay01240
Class: Pathway map

[Modules complete in this genome]
  Pyrimidine ribonucleotide biosynthesis, UMP => UDP/UTP,CDP/CTP (M00052)
  Coenzyme A biosynthesis, pantothenate => CoA (M00120)
